One subsystem of halo_keggmodel_1 (Halo-GEM), a genome-scale metabolic model of an organism that the file does not name: 41 reactions and 77 genes.

1. hydrogen-peroxide:hydrogen-peroxide oxidoreductase, EC 1.11.1.6, 1.11.1.21
   2 Hydrogen peroxide <-> 2 H2O + Oxygen  (system)
   Genes: g3018
   Note: Included by getKEGGModelFromOrganism (using HMMs)

2. L-glutamate:ferredoxin oxidoreductase (transaminating), EC 1.4.7.1
   2 L-Glutamate + 2 Oxidized ferredoxin <-> 2-Oxoglutarate + L-Glutamine + 2 H+ + 2 Reduced ferredoxin  (system)
   Genes: g2686 or g2685
   Note: Included by getKEGGModelFromOrganism (using HMMs)

3. Acetate:CoA ligase (AMP-forming), EC 6.2.1.1
   ATP + CoA + Acetate <-> Diphosphate + AMP + Acetyl-CoA  (system)
   Genes: g3282 or g1128
   Note: Included by getKEGGModelFromOrganism (using HMMs)

4. Acetyl-CoA:acetyl-CoA C-acetyltransferase, EC 2.3.1.9
   2 Acetyl-CoA <-> CoA + Acetoacetyl-CoA  (system)
   Genes: g2299 or g3280 or g3298 or g2206
   Note: Included by getKEGGModelFromOrganism (using HMMs)

5. (R)-3-Hydroxybutanoyl-CoA:NADP+ oxidoreductase, EC 1.1.1.36
   NADP+ + (R)-3-Hydroxybutanoyl-CoA <-> NADPH + H+ + Acetoacetyl-CoA  (system)
   Genes: g3283 or g2384 or g0321 or g0091
   Note: Included by getKEGGModelFromOrganism (using HMMs)

6. acetyl-CoA:oxaloacetate C-acetyltransferase (thioester-hydrolysing), EC 2.3.3.1, 2.3.3.3, 2.3.3.16
   CoA + Citrate <-> H2O + Acetyl-CoA + Oxaloacetate  (system)
   Genes: g3026
   Note: Included by getKEGGModelFromOrganism (using HMMs)

7. acetyl-CoA:glyoxylate C-acetyltransferase (thioester-hydrolysing, carboxymethyl-forming);, EC 2.3.3.9
   CoA + (S)-Malate <-> H2O + Acetyl-CoA + Glyoxylate  (system)
   Genes: g1771
   Note: Included by getKEGGModelFromOrganism (using HMMs)

8. glyoxylate carboxy-lyase (dimerizing; tartronate-semialdehyde-forming), EC 4.1.1.47
   2 Glyoxylate <-> CO2 + 2-Hydroxy-3-oxopropanoate  (system)
   Genes: g3355
   Note: Included by getKEGGModelFromOrganism (using HMMs)

9. hydroxypyruvate aldose-ketose-isomerase, EC 5.3.1.22
   Hydroxypyruvate <-> 2-Hydroxy-3-oxopropanoate  (system)
   Genes: g3356 or g1509
   Note: Included by getKEGGModelFromOrganism (using HMMs)

10. (R)-Glycerate:NAD+ oxidoreductase, EC 1.1.1.60
   NAD+ + D-Glycerate <-> NADH + H+ + 2-Hydroxy-3-oxopropanoate  (system)
   Genes: g3025 or g3357
   Note: Included by getKEGGModelFromOrganism (using HMMs)

11. (R)-Glycerate:NADP+ oxidoreductase, EC 1.1.1.60
   NADP+ + D-Glycerate <-> NADPH + H+ + 2-Hydroxy-3-oxopropanoate  (system)
   Genes: g3025 or g3357
   Note: Included by getKEGGModelFromOrganism (using HMMs)

12. glycolate:NADP+ oxidoreductase, EC 1.1.1.79
   NADP+ + Glycolate <-> NADPH + Glyoxylate + H+  (system)
   Genes: g3620 or g1049
   Note: Included by getKEGGModelFromOrganism (using HMMs)

13. 4-hydroxy-2-oxoglutarate glyoxylate-lyase (pyruvate-forming), EC 4.1.3.16, 4.1.3.42
   4-Hydroxy-2-oxoglutarate <-> Pyruvate + Glyoxylate  (system)
   Genes: g3429
   Note: Included by getKEGGModelFromOrganism (using HMMs)

14. glycolate:oxygen 2-oxidoreductase, EC 1.1.3.15
   Oxygen + Glycolate <-> Hydrogen peroxide + Glyoxylate  (system)
   Genes: g2638 or g1103 or g1604 or g3204 or g1104 or g1105
   Note: Included by getKEGGModelFromOrganism (using HMMs)

15. isocitrate glyoxylate-lyase (succinate-forming), EC 4.1.3.1
   Isocitrate <-> Succinate + Glyoxylate  (system)
   Genes: g3072
   Note: Included by getKEGGModelFromOrganism (using HMMs)

16. succinyl-CoA:mesaconate CoA-transferase, EC 2.8.3.-
   Succinyl-CoA + Mesaconate <-> Succinate + 2-Methylfumaryl-CoA  (system)
   Genes: g2670
   Note: Included by getKEGGModelFromOrganism (using HMMs)

17. (2R,3S)-2-methylmalyl-CoA hydro-lyase (2-methylfumaryl-CoA-forming), EC 4.2.1.148
   L-erythro-3-Methylmalyl-CoA <-> H2O + 2-Methylfumaryl-CoA  (system)
   Genes: g1640
   Note: Included by getKEGGModelFromOrganism (using HMMs)

18. Glycolate:NAD+ oxidoreductase, EC 1.1.1.26, 1.1.1.29
   NAD+ + Glycolate <-> NADH + Glyoxylate + H+  (system)
   Genes: g3899
   Note: Included by getKEGGModelFromOrganism (using HMMs)

19. (S)-malate:NAD+ oxidoreductase, EC 1.1.1.37, 1.1.1.299
   NAD+ + (S)-Malate <-> NADH + Oxaloacetate + H+  (system)
   Genes: g0610
   Note: Included by getKEGGModelFromOrganism (using HMMs)

20. Oxalate carboxy-lyase, EC 4.1.1.2
   Oxalate <-> CO2 + Formate  (system)
   Genes: g1465
   Note: Included by getKEGGModelFromOrganism (using HMMs)

21. formate:NAD+ oxidoreductase, EC 1.17.1.9
   NAD+ + Formate <-> NADH + CO2 + H+  (system)
   Genes: g2354 or g1420 or g1419 or g1418 or g2352
   Note: Included by getKEGGModelFromOrganism (using HMMs)

22. N-Formyl-L-aspartate amidohydrolase, EC 3.5.1.8, 3.5.1.15
   H2O + N-Formyl-L-aspartate <-> L-Aspartate + Formate  (system)
   Genes: g3017
   Note: Included by getKEGGModelFromOrganism (using HMMs)

23. N-Formyl-L-methionine amidohydrolase, EC 3.5.1.31
   H2O + N-Formylmethionine <-> Formate + L-Methionine  (system)
   Genes: g2576
   Note: Included by getKEGGModelFromOrganism (using HMMs)

24. 10-Formyltetrahydrofolate amidohydrolase, EC 3.5.1.10
   H2O + 10-Formyltetrahydrofolate <-> Formate + Tetrahydrofolate  (system)
   Genes: g3677 or g2364 or g2506
   Note: Included by getKEGGModelFromOrganism (using HMMs)

25. N-Formyl-L-kynurenine amidohydrolase, EC 3.5.1.9
   H2O + L-Formylkynurenine <-> Formate + L-Kynurenine  (system)
   Genes: g2382
   Note: Included by getKEGGModelFromOrganism (using HMMs)

26. 5,10-Methylenetetrahydrofolate:glycine hydroxymethyltransferase, EC 2.1.2.1
   H2O + Glycine + 5,10-Methylenetetrahydrofolate <-> L-Serine + Tetrahydrofolate  (system)
   Genes: g0652 or g2359
   Note: Included by getKEGGModelFromOrganism (using HMMs)

27. glycine synthase;, EC 1.4.4.2, 1.8.1.4, 2.1.2.10
   NAD+ + Glycine + Tetrahydrofolate <-> NADH + CO2 + Ammonia + H+ + 5,10-Methylenetetrahydrofolate  (system)
   Genes: g3033 or g2494 or g3933 or g3930 or g3932
   Note: Included by getKEGGModelFromOrganism (using HMMs)

28. (R)-Methylmalonyl-CoA CoA-carbonylmutase, EC 5.4.99.2
   (R)-Methylmalonyl-CoA <-> Succinyl-CoA  (system)
   Genes: g0963
   Note: Included by getKEGGModelFromOrganism (using HMMs)

29. (S)-malate:CoA ligase (ADP-forming), EC 6.2.1.9
   ATP + CoA + (S)-Malate <-> ADP + Orthophosphate + L-Malyl-CoA  (system)
   Genes: g3034 or g3035
   Note: Included by getKEGGModelFromOrganism (using HMMs)

30. citrate hydro-lyase (cis-aconitate-forming), EC 4.2.1.3
   Citrate <-> H2O + cis-Aconitate  (system)
   Genes: g1297 or g3230 or g3688 or g3689
   Note: Included by getKEGGModelFromOrganism (using HMMs)

31. isocitrate hydro-lyase (cis-aconitate-forming), EC 4.2.1.3
   Isocitrate <-> H2O + cis-Aconitate  (system)
   Genes: g1297 or g3230 or g3688 or g3689
   Note: Included by getKEGGModelFromOrganism (using HMMs)

32. 2-phosphoglycolate phosphohydrolase, EC 3.1.3.18
   H2O + 2-Phosphoglycolate <-> Orthophosphate + Glycolate  (system)
   Genes: g3199 or g0328 or g3390 or g1974 or g3003
   Note: Included by getKEGGModelFromOrganism (using HMMs)

33. D-Glycerate:NAD+ 2-oxidoreductase, EC 1.1.1.26, 1.1.1.29, 1.1.1.81
   NAD+ + D-Glycerate <-> NADH + H+ + Hydroxypyruvate  (system)
   Genes: g3620 or g3899 or g1049
   Note: Included by getKEGGModelFromOrganism (using HMMs)

34. D-Glycerate:NADP+ 2-oxidoreductase, EC 1.1.1.79, 1.1.1.81
   NADP+ + D-Glycerate <-> NADPH + H+ + Hydroxypyruvate  (system)
   Genes: g3620 or g1049
   Note: Included by getKEGGModelFromOrganism (using HMMs)

35. ATP:(R)-glycerate 3-phosphotransferase, EC 2.7.1.31
   ATP + D-Glycerate <-> ADP + 3-Phospho-D-glycerate  (system)
   Genes: g2058 or g2434 or g2398 or g1693
   Note: Included by getKEGGModelFromOrganism (using HMMs)

36. propanoyl-CoA:carbon-dioxide ligase (ADP-forming), EC 6.4.1.3
   ATP + Propanoyl-CoA + HCO3- <-> ADP + Orthophosphate + (S)-Methylmalonyl-CoA  (system)
   Genes: g0255 or g0079 or g0253
   Note: Included by getKEGGModelFromOrganism (using HMMs)

37. Methylmalonyl-CoA epimerase, EC 5.1.99.1
   (R)-Methylmalonyl-CoA <-> (S)-Methylmalonyl-CoA  (system)
   Genes: g3486
   Note: Included by getKEGGModelFromOrganism (using HMMs)

38. meso-tartaric acid:NAD+ oxidoreductase, EC 1.1.1.93
   NAD+ + meso-Tartaric acid <-> NADH + H+ + 2-Hydroxy-3-oxosuccinate  (system)
   Genes: g1020 or g0731
   Note: Included by getKEGGModelFromOrganism (using HMMs)

39. tartrate dehydrogenase, EC 1.1.1.93
   NAD+ + (R,R)-Tartaric acid <-> NADH + H+ + 2-Hydroxy-3-oxosuccinate  (system)
   Genes: g1020 or g0731
   Note: Included by getKEGGModelFromOrganism (using HMMs)

40. ATP:(R)-glycerate 2-phosphotransferase, EC 2.7.1.165
   ATP + D-Glycerate <-> ADP + 2-Phospho-D-glycerate  (system)
   Genes: g1238 or g3358
   Note: Included by getKEGGModelFromOrganism (using HMMs)

41. (2S)-ethylmalonyl-CoA epimerase, EC 5.1.99.1
   (2S)-Ethylmalonyl-CoA <-> (2R)-Ethylmalonyl-CoA  (system)
   Genes: g3486
   Note: Included by getKEGGModelFromOrganism (using HMMs)

Subsystem: Glyoxylate and dicarboxylate metabolism